SRR9205994.asm1 (Gibbons-Lab/2021_microbiome_course_data): Glycerophospholipid metabolism
Organism: an organism or community that the file does not name
110 reactions and 12 genes.
The model file names no subsystems; reactions are grouped by the subsystem or pathway that their identifiers have in BiGG, VMH, KEGG or MetaCyc, so a group may be only a fragment of its pathway.

reaction | equation | compartment | EC | gene rule | PMID
2 acyl acyl carrier protein glycerophospho glycerol acyltransferase  n C160 | 2-Acyl-sn-glycero-3-phosphoglycerol (n-C16:1) + Cis-hexadec-9-enoyl-[acyl-carrier protein] (n-C16:1) => Acyl carrier protein + Phosphatidylglycerol (dihexadec-9-enoyl, n-C16:1) | cytosol | - | k141_3_255 | -
2 acyl acyl carrier protein glycerophospho glycerol acyltransferase  n C160 | 2-Acyl-sn-glycero-3-phosphoethanolamine (n-C16:1) + Cis-hexadec-9-enoyl-[acyl-carrier protein] (n-C16:1) => Acyl carrier protein + Phosphatidylethanolamine (dihexadec-9enoyl, n-C16:1) | cytosol | - | k141_3_255 | -
2-acyl-glycerophospho-ethanolamine acyltransferase (n-C14:0) | 2-Acyl-sn-glycero-3-phosphoethanolamine (n-C14:0) + ATP + Tetradecanoate (n-C14:0) => AMP + Phosphatidylethanolamine (ditetradecanoyl, n-C14:0) + Diphosphate | cytosol | - | k141_111_3 | -
2-acyl-glycerophospho-ethanolamine acyltransferase (n-C16:0) | 2-Acyl-sn-glycero-3-phosphoethanolamine (n-C16:0) + ATP + Hexadecanoate (n-C16:0) => AMP + Phosphatidylethanolamine (dihexadecanoyl, n-C16:0) + Diphosphate | cytosol | 2.3.1.40 | k141_111_3 | -
2-acyl-glycerophospho-ethanolamine acyltransferase (n-C18:0) | 2-Acyl-sn-glycero-3-phosphoethanolamine (n-C18:0) + ATP + Octadecanoate (n-C18:0) => AMP + Phosphatidylethanolamine (dioctadecanoyl, n-C18:0) + Diphosphate | cytosol | 2.3.1.40 | k141_111_3 | -
2-acyl-glycerophospho-ethanolamine acyltransferase (n-C18:1) | 2-Acyl-sn-glycero-3-phosphoethanolamine (n-C18:1) + ATP + Octadecenoate (n-C18:1) => AMP + Phosphatidylethanolamine (dioctadec-11-enoyl, n-C18:1) + Diphosphate | cytosol | - | k141_111_3 | -
2-acyl-glycerophospho-glycerol acyltransferase (n-C14:0) | 2-Acyl-sn-glycero-3-phosphoglycerol (n-C14:0) + ATP + Tetradecanoate (n-C14:0) => AMP + Phosphatidylglycerol (ditetradecanoyl, n-C14:0) + Diphosphate | cytosol | - | k141_111_3 | -
2-acyl-glycerophospho-glycerol acyltransferase (n-C16:0) | 2-Acyl-sn-glycero-3-phosphoglycerol (n-C16:0) + ATP + Hexadecanoate (n-C16:0) => AMP + Phosphatidylglycerol (dihexadecanoyl, n-C16:0) + Diphosphate | cytosol | - | k141_111_3 | -
Cardiolipin synthase (n-C16:0) | 2 Phosphatidylglycerol (dihexadecanoyl, n-C16:0) <=> Cardiolipin (tetrahexadecanoyl, n-C16:0) + Glycerol | cytosol | - | k141_98_296 | -
2-acyl-glycerophospho-glycerol acyltransferase (n-C18:0) | 2-Acyl-sn-glycero-3-phosphoglycerol (n-C18:0) + ATP + Octadecanoate (n-C18:0) => AMP + Phosphatidylglycerol (dioctadecanoyl, n-C18:0) + Diphosphate | cytosol | - | k141_111_3 | -
2-acyl-glycerophospho-glycerol acyltransferase (n-C18:1) | 2-Acyl-sn-glycero-3-phosphoglycerol (n-C18:1) + ATP + Octadecenoate (n-C18:1) => AMP + Phosphatidylglycerol (dioctadec-11-enoyl, n-C18:1) + Diphosphate | cytosol | - | k141_111_3 | -
Acyl-(acyl carrier protein):phosphate acyltransferase (C12:0) | Dodecanoyl-ACP (n-C12:0ACP) + H+ + Phosphate => Acyl carrier protein + Dodecanoly-phosphate (n-C12:0) | cytosol | - | k141_32_5 or k141_3_319 | -
Acyl-phosphate:glycerol-3-phosphate acyltransferase (C12:0) | Dodecanoly-phosphate (n-C12:0) + Glycerol 3-phosphate => 1-dodecanoyl-sn-glycerol 3-phosphate + H+ + Phosphate | cytosol | - | k141_37_228 | -
1-tetradecanoyl-sn-glycerol 3-phosphate O-acyltransferase (n-C12:0) | 1-dodecanoyl-sn-glycerol 3-phosphate + Dodecanoyl-ACP (n-C12:0ACP) => Acyl carrier protein + 1,2-didodecanoyl-sn-glycerol 3-phosphate | cytosol | 2.3.1.51 | k141_37_13 | -
CDP-diacylglycerol synthetase (n-C12:0) | CTP + H+ + 1,2-didodecanoyl-sn-glycerol 3-phosphate => CDP-1,2-didodecanoylglycerol + Diphosphate | cytosol | 2.7.7.41 | k141_37_180 | -
Phosphatidylglycerol synthase (n-C12:0) | CDP-1,2-didodecanoylglycerol + Glycerol 3-phosphate => CMP + H+ + Phosphatidylglycerophosphate (didodecanoyl, n-C12:0) | cytosol | 2.7.8.5 | k141_99_43 | -
Phosphatidylserine syntase (n-C12:0) | CDP-1,2-didodecanoylglycerol + L-Serine => CMP + H+ + Phosphatidylserine (didodecanoyl, n-C12:0) | cytosol | 2.7.8.8 | k141_94_37 | -
Phosphatidylserine decarboxylase (n-C12:0) | H+ + Phosphatidylserine (didodecanoyl, n-C12:0) => CO2 + Phosphatidylethanolamine (didodecanoyl, n-C12:0) | cytosol | 4.1.1.65 | k141_111_70 | -
Acyl-(acyl carrier protein):phosphate acyltransferase (C14:1) | H+ + Phosphate + Cis-tetradec-7-enoyl-[acyl-carrier protein] (n-C14:1) => Acyl carrier protein + Tetradecanoyl-phosphate (n-C14:1) | cytosol | - | k141_32_5 or k141_3_319 | -
Acyl-phosphate:glycerol-3-phosphate acyltransferase (C14:1) | Glycerol 3-phosphate + Tetradecanoyl-phosphate (n-C14:1) => 1-tetradec-7-enoyl-sn-glycerol 3-phosphate + H+ + Phosphate | cytosol | - | k141_37_228 | -
1-tetradec-7-enoyl-sn-glycerol 3-phosphate O-acyltransferase (n-C14:1) | 1-tetradec-7-enoyl-sn-glycerol 3-phosphate + Cis-tetradec-7-enoyl-[acyl-carrier protein] (n-C14:1) => Acyl carrier protein + 1,2-ditetradec-7-enoyl-sn-glycerol 3-phosphate | cytosol | 2.3.1.51 | - | -
CDP-diacylglycerol synthetase (n-C14:1) | CTP + H+ + 1,2-ditetradec-7-enoyl-sn-glycerol 3-phosphate => CDP-1,2-ditetradec-7-enoylglycerol + Diphosphate | cytosol | 2.7.7.41 | - | -
Phosphatidylglycerol synthase (n-C14:1) | CDP-1,2-ditetradec-7-enoylglycerol + Glycerol 3-phosphate => CMP + H+ + Phosphatidylglycerophosphate (ditetradec-7-enoyl, n-C14:1) | cytosol | - | k141_99_43 | -
Phosphatidylserine syntase (n-C14:1) | CDP-1,2-ditetradec-7-enoylglycerol + L-Serine => CMP + H+ + Phosphatidylserine (ditetradec-7-enoyl, n-C14:1) | cytosol | - | k141_94_37 | -
Phosphatidylserine decarboxylase (n-C14:1) | H+ + Phosphatidylserine (ditetradec-7-enoyl, n-C14:1) => CO2 + Phosphatidylethanolamine (ditetradec-7-enoyl, n-C14:1) | cytosol | - | k141_111_70 | -
Acyl-(acyl carrier protein):phosphate acyltransferase (C16:1) | H+ + Cis-hexadec-9-enoyl-[acyl-carrier protein] (n-C16:1) + Phosphate => Acyl carrier protein + Hexadecanoyl-phosphate (n-C16:1) | cytosol | - | k141_32_5 or k141_3_319 | -
Acyl-phosphate:glycerol-3-phosphate acyltransferase (C16:1) | Glycerol 3-phosphate + Hexadecanoyl-phosphate (n-C16:1) => 1-hexadec-9-enoyl-sn-glycerol 3-phosphate + H+ + Phosphate | cytosol | - | k141_37_228 | -
1-hexadec-7-enoyl-sn-glycerol 3-phosphate O-acyltransferase (n-C16:1) | 1-hexadec-9-enoyl-sn-glycerol 3-phosphate + Cis-hexadec-9-enoyl-[acyl-carrier protein] (n-C16:1) => Acyl carrier protein + 1,2-dihexadec-9-enoyl-sn-glycerol 3-phosphate | cytosol | 2.3.1.51 | k141_37_13 | -
CDP-diacylglycerol synthetase (n-C16:1) | CTP + H+ + 1,2-dihexadec-9-enoyl-sn-glycerol 3-phosphate => CDP-1,2-dihexadec-9-enoylglycerol + Diphosphate | cytosol | 2.7.7.41 | k141_37_180 | -
Phosphatidylglycerol synthase (n-C16:1) | CDP-1,2-dihexadec-9-enoylglycerol + Glycerol 3-phosphate => CMP + H+ + Phosphatidylglycerophosphate (dihexadec-9-enoyl, n-C16:1) | cytosol | 2.7.8.5 | k141_99_43 | -
Phosphatidylserine syntase (n-C16:1) | CDP-1,2-dihexadec-9-enoylglycerol + L-Serine => CMP + H+ + Phosphatidylserine (dihexadec-9-enoyl, n-C16:1) | cytosol | 2.7.8.8 | k141_94_37 | -
Phosphatidylserine decarboxylase (n-C16:1) | H+ + Phosphatidylserine (dihexadec-9-enoyl, n-C16:1) => CO2 + Phosphatidylethanolamine (dihexadec-9enoyl, n-C16:1) | cytosol | 4.1.1.65 | k141_111_70 | -
Diacylglycerol kinase (n-C12:0) | 1,2-Diacyl-sn-glycerol (didodecanoyl, n-C12:0) + ATP => ADP + H+ + 1,2-didodecanoyl-sn-glycerol 3-phosphate | cytosol | - | - | -
Diacylglycerol kinase (n-C14:0) | 1,2-Diacyl-sn-glycerol (ditetradecanoyl, n-C14:0) + ATP => ADP + H+ + 1,2-ditetradecanoyl-sn-glycerol 3-phosphate | cytosol | - | - | -
CDP-diacylglycerol synthetase (n-C14:0) | CTP + H+ + 1,2-ditetradecanoyl-sn-glycerol 3-phosphate => CDP-1,2-ditetradecanoylglycerol + Diphosphate | cytosol | 2.7.7.41 | k141_37_180 | -
Phosphatidylglycerol synthase (n-C14:0) | CDP-1,2-ditetradecanoylglycerol + Glycerol 3-phosphate => CMP + H+ + Phosphatidylglycerophosphate (ditetradecanoyl, n-C14:0) | cytosol | - | k141_99_43 | -
Diacylglycerol kinase (n-C14:1) | 1,2-Diacyl-sn-glycerol (ditetradec-7-enoyl, n-C14:1) + ATP => ADP + H+ + 1,2-ditetradec-7-enoyl-sn-glycerol 3-phosphate | cytosol | - | - | -
Diacylglycerol kinase (n-C16:0) | 1,2-Diacyl-sn-glycerol (dihexadecanoyl, n-C16:0) + ATP => ADP + H+ + 1,2-dihexadecanoyl-sn-glycerol 3-phosphate | cytosol | 2.7.1.107 | - | -
CDP-diacylglycerol synthetase (n-C16:0) | CTP + H+ + 1,2-dihexadecanoyl-sn-glycerol 3-phosphate => CDP-1,2-dihexadecanoylglycerol + Diphosphate | cytosol | 2.7.7.41 | k141_37_180 | -
Phosphatidylglycerol synthase (n-C16:0) | CDP-1,2-dihexadecanoylglycerol + Glycerol 3-phosphate => CMP + H+ + Phosphatidylglycerophosphate (dihexadecanoyl, n-C16:0) | cytosol | 2.7.8.5 | k141_99_43 | -
Diacylglycerol kinase (n-C16:1) | 1,2-Diacyl-sn-glycerol (dihexadec-9-enoyl, n-C16:1) + ATP => ADP + H+ + 1,2-dihexadec-9-enoyl-sn-glycerol 3-phosphate | cytosol | - | - | -
Diacylglycerol kinase (n-C18:0) | 1,2-Diacyl-sn-glycerol (dioctadecanoyl, n-C18:0) + ATP => ADP + H+ + 1,2-dioctadecanoyl-sn-glycerol 3-phosphate | cytosol | - | - | -
CDP-diacylglycerol synthetase (n-C18:0) | CTP + H+ + 1,2-dioctadecanoyl-sn-glycerol 3-phosphate => CDP-1,2-dioctadecanoylglycerol + Diphosphate | cytosol | 2.7.7.41 | k141_37_180 | -
Phosphatidylglycerol synthase (n-C18:0) | CDP-1,2-dioctadecanoylglycerol + Glycerol 3-phosphate => CMP + H+ + Phosphatidylglycerophosphate (dioctadecanoyl, n-C18:0) | cytosol | 2.7.8.5 | k141_99_43 | -
Diacylglycerol kinase (n-C18:1) | 1,2-Diacyl-sn-glycerol (dioctadec-11-enoyl, n-C18:1) + ATP => ADP + H+ + 1,2-dioctadec-11-enoyl-sn-glycerol 3-phosphate | cytosol | - | - | -
CDP-diacylglycerol synthetase (n-C18:1) | CTP + H+ + 1,2-dioctadec-11-enoyl-sn-glycerol 3-phosphate => CDP-1,2-dioctadec-11-enoylglycerol + Diphosphate | cytosol | 2.7.7.41 | k141_37_180 | -
Phosphatidylglycerol synthase (n-C18:1) | CDP-1,2-dioctadec-11-enoylglycerol + Glycerol 3-phosphate => CMP + H+ + Phosphatidylglycerophosphate (dioctadec-11-enoyl, n-C18:1) | cytosol | 2.7.8.5 | k141_99_43 | -
Glycerol 3 phosphate dehydrogenase  NAD | Dihydroxyacetone phosphate + H+ + NADH <=> Glycerol 3-phosphate + NAD+ | cytosol | 1.1.1.8, 1.1.1.94 | k141_37_227 | -
Glycerol-3-phosphate acyltransferase (C12:0) | Dodecanoyl-ACP (n-C12:0ACP) + Glycerol 3-phosphate => 1-dodecanoyl-sn-glycerol 3-phosphate + Acyl carrier protein | cytosol | 2.3.1.15 | k141_32_5 or k141_3_319 | -
Glycerol-3-phosphate acyltransferase (C14:1) | Glycerol 3-phosphate + Cis-tetradec-7-enoyl-[acyl-carrier protein] (n-C14:1) => 1-tetradec-7-enoyl-sn-glycerol 3-phosphate + Acyl carrier protein | cytosol | 2.3.1.15 | k141_32_5 | -
Glycerol-3-phosphate acyltransferase (C16:1) | Glycerol 3-phosphate + Cis-hexadec-9-enoyl-[acyl-carrier protein] (n-C16:1) => 1-hexadec-9-enoyl-sn-glycerol 3-phosphate + Acyl carrier protein | cytosol | 2.3.1.15 | k141_32_5 or k141_37_228 or k141_3_319 | -
Lysophospholipase L2 (2-acylglycerophosphotidate, n-C12:0) | 2-dodecanoyl-sn-glycerol 3-phosphate + H2O => Dodecanoate (n-C12:0) + Glycerol 3-phosphate + 2 H+ | cytosol | 3.1.1.5 | - | -
2-acyl-glycerophospho-ethanolamine acyltransferase (n-C12:0) | 2-Acyl-sn-glycero-3-phosphoethanolamine (n-C12:0) + ATP + Dodecanoate (n-C12:0) => AMP + Phosphatidylethanolamine (didodecanoyl, n-C12:0) + Diphosphate | cytosol | - | k141_111_3 | -
2-acyl-glycerophospho-glycerol acyltransferase (n-C12:0) | 2-Acyl-sn-glycero-3-phosphoglycerol (n-C12:0) + ATP + Dodecanoate (n-C12:0) => AMP + Phosphatidylglycerol (didodecanoyl, n-C12:0) + Diphosphate | cytosol | - | k141_111_3 | -
Lysophospholipase L2 (2-acylglycerophosphotidate, n-C14:1) | 2-tetradec-7-enoyl-sn-glycerol 3-phosphate + H2O => Glycerol 3-phosphate + 2 H+ + Tetradecenoate (n-C14:1) | cytosol | 3.1.1.5 | - | -
2-acyl-glycerophospho-ethanolamine acyltransferase (n-C14:1) | 2-Acyl-sn-glycero-3-phosphoethanolamine (n-C14:1) + ATP + Tetradecenoate (n-C14:1) => AMP + Phosphatidylethanolamine (ditetradec-7-enoyl, n-C14:1) + Diphosphate | cytosol | - | k141_111_3 | -
2-acyl-glycerophospho-glycerol acyltransferase (n-C14:1) | 2-Acyl-sn-glycero-3-phosphoglycerol (n-C14:1) + ATP + Tetradecenoate (n-C14:1) => AMP + Phosphatidylglycerol (ditetradec-7-enoyl, n-C14:1) + Diphosphate | cytosol | - | k141_111_3 | -
Lysophospholipase L2 (2-acylglycerophosphotidate, n-C16:1) | 2-hexadec-9-enoyl-sn-glycerol 3-phosphate + H2O => Glycerol 3-phosphate + 2 H+ + Hexadecenoate (n-C16:1) | cytosol | - | - | -
2-acyl-glycerophospho-ethanolamine acyltransferase (n-C16:1) | 2-Acyl-sn-glycero-3-phosphoethanolamine (n-C16:1) + ATP + Hexadecenoate (n-C16:1) => AMP + Phosphatidylethanolamine (dihexadec-9enoyl, n-C16:1) + Diphosphate | cytosol | - | k141_111_3 | -
2-acyl-glycerophospho-glycerol acyltransferase (n-C16:1) | 2-Acyl-sn-glycero-3-phosphoglycerol (n-C16:1) + ATP + Hexadecenoate (n-C16:1) => AMP + Phosphatidylglycerol (dihexadec-9-enoyl, n-C16:1) + Diphosphate | cytosol | - | k141_111_3 | -
Lysophospholipase L2 (2-acylglycerophosphoethanolamine, n-C14:1) | 2-Acyl-sn-glycero-3-phosphoethanolamine (n-C14:1) + H2O => Sn-Glycero-3-phosphoethanolamine + H+ + Tetradecenoate (n-C14:1) | cytosol | - | - | -
Glycerophosphodiester phosphodiesterase (Glycerophosphoethanolamine) | Sn-Glycero-3-phosphoethanolamine + H2O => Ethanolamine + Glycerol 3-phosphate + H+ | cytosol | 3.1.4.2, 3.1.4.46 | - | -
Lysophospholipase L2 (2-acylglycerophosphoethanolamine, n-C16:1) | 2-Acyl-sn-glycero-3-phosphoethanolamine (n-C16:1) + H2O => Sn-Glycero-3-phosphoethanolamine + H+ + Hexadecenoate (n-C16:1) | cytosol | - | - | -
Phosphatidylglycerol phosphate phosphatase (periplasm, n-C14:0) | H2O + Phosphatidylglycerophosphate (didodecanoyl, n-C12:0) => Phosphatidylglycerol (didodecanoyl, n-C12:0) + Phosphate | periplasm | 3.1.3.27 | - | -
Cardiolipin synthase (periplasmic, n-C12:0) | 2 Phosphatidylglycerol (didodecanoyl, n-C12:0) <=> Cardiolipin (tetradodecanoyl, n-C12:0) + Glycerol | periplasm | - | k141_98_296 | -
Cardiolipin hydrolase (periplasm, n-C12:0) | Cardiolipin (tetradodecanoyl, n-C12:0) + H2O => H+ + 1,2-didodecanoyl-sn-glycerol 3-phosphate + Phosphatidylglycerol (didodecanoyl, n-C12:0) | periplasm | - | - | -
Phosphatidate phosphatase (periplasmic, n-C12:0) | H2O + 1,2-didodecanoyl-sn-glycerol 3-phosphate => 1,2-Diacyl-sn-glycerol (didodecanoyl, n-C12:0) + Phosphate | periplasm | - | - | -
Phospholipase A1 (phosphatidate, n-C12:0) (periplasm) | H2O + 1,2-didodecanoyl-sn-glycerol 3-phosphate => 2-dodecanoyl-sn-glycerol 3-phosphate + Dodecanoate (n-C12:0) | periplasm | 3.1.1.32 | - | -
Phospholipase A1 (phosphatidylglycerol, n-C12:0) (periplasm) | H2O + Phosphatidylglycerol (didodecanoyl, n-C12:0) => 2-Acyl-sn-glycero-3-phosphoglycerol (n-C12:0) + Dodecanoate (n-C12:0) + H+ | periplasm | - | - | -
Cardiolipin synthase (periplasmic, n-C14:0) | 2 Phosphatidylglycerol (ditetradecanoyl, n-C14:0) <=> Cardiolipin (tetratetradecanoyl, n-C14:0) + Glycerol | periplasm | - | k141_98_296 | -
Cardiolipin hydrolase (periplasm, n-C14:0) | Cardiolipin (tetratetradecanoyl, n-C14:0) + H2O => H+ + 1,2-ditetradecanoyl-sn-glycerol 3-phosphate + Phosphatidylglycerol (ditetradecanoyl, n-C14:0) | periplasm | - | - | -
Phosphatidate phosphatase (periplasmic, n-C14:0) | H2O + 1,2-ditetradecanoyl-sn-glycerol 3-phosphate => 1,2-Diacyl-sn-glycerol (ditetradecanoyl, n-C14:0) + Phosphate | periplasm | - | - | -
Phospholipase A1 (phosphatidylglycerol, n-C14:0) (periplasm) | H2O + Phosphatidylglycerol (ditetradecanoyl, n-C14:0) => 2-Acyl-sn-glycero-3-phosphoglycerol (n-C14:0) + H+ + Tetradecanoate (n-C14:0) | periplasm | - | - | -
Cardiolipin synthase (periplasmic, n-C14:1) | 2 Phosphatidylglycerol (ditetradec-7-enoyl, n-C14:1) <=> Cardiolipin (tetratetradec-7-enoyl, n-C14:1) + Glycerol | periplasm | - | k141_98_296 | -
Cardiolipin hydrolase (periplasm, n-C14:1) | Cardiolipin (tetratetradec-7-enoyl, n-C14:1) + H2O => H+ + 1,2-ditetradec-7-enoyl-sn-glycerol 3-phosphate + Phosphatidylglycerol (ditetradec-7-enoyl, n-C14:1) | periplasm | - | - | -
Phosphatidate phosphatase (periplasmic, n-C14:1) | H2O + 1,2-ditetradec-7-enoyl-sn-glycerol 3-phosphate => 1,2-Diacyl-sn-glycerol (ditetradec-7-enoyl, n-C14:1) + Phosphate | periplasm | - | - | -
Phospholipase A1 (phosphatidate, n-C14:1) (periplasm) | H2O + 1,2-ditetradec-7-enoyl-sn-glycerol 3-phosphate => 2-tetradec-7-enoyl-sn-glycerol 3-phosphate + Tetradecenoate (n-C14:1) | periplasm | 3.1.1.32 | - | -
Phospholipase A1 (phosphatidylglycerol, n-C14:1) (periplasm) | H2O + Phosphatidylglycerol (ditetradec-7-enoyl, n-C14:1) => 2-Acyl-sn-glycero-3-phosphoglycerol (n-C14:1) + H+ + Tetradecenoate (n-C14:1) | periplasm | - | - | -
Cardiolipin synthase (periplasmic, n-C16:0) | 2 Phosphatidylglycerol (dihexadecanoyl, n-C16:0) <=> Cardiolipin (tetrahexadecanoyl, n-C16:0) + Glycerol | periplasm | - | k141_98_296 | -
Cardiolipin hydrolase (periplasm, n-C16:0) | Cardiolipin (tetrahexadecanoyl, n-C16:0) + H2O => H+ + 1,2-dihexadecanoyl-sn-glycerol 3-phosphate + Phosphatidylglycerol (dihexadecanoyl, n-C16:0) | periplasm | - | - | -
Phosphatidate phosphatase (periplasmic, n-C16:0) | H2O + 1,2-dihexadecanoyl-sn-glycerol 3-phosphate => 1,2-Diacyl-sn-glycerol (dihexadecanoyl, n-C16:0) + Phosphate | periplasm | 3.1.3.4 | - | -
Phospholipase A1 (phosphatidylglycerol, n-C16:0) (periplasm) | H2O + Phosphatidylglycerol (dihexadecanoyl, n-C16:0) => 2-Acyl-sn-glycero-3-phosphoglycerol (n-C16:0) + H+ + Hexadecanoate (n-C16:0) | periplasm | - | - | -
Cardiolipin synthase (periplasmic, n-C16:1) | 2 Phosphatidylglycerol (dihexadec-9-enoyl, n-C16:1) <=> Cardiolipin (tetrahexadec-9-enoyl, n-C16:1) + Glycerol | periplasm | - | k141_98_296 | -
Cardiolipin hydrolase (periplasm, n-C16:1) | Cardiolipin (tetrahexadec-9-enoyl, n-C16:1) + H2O => H+ + 1,2-dihexadec-9-enoyl-sn-glycerol 3-phosphate + Phosphatidylglycerol (dihexadec-9-enoyl, n-C16:1) | periplasm | - | - | -
Phosphatidate phosphatase (periplasmic, n-C16:1) | H2O + 1,2-dihexadec-9-enoyl-sn-glycerol 3-phosphate => 1,2-Diacyl-sn-glycerol (dihexadec-9-enoyl, n-C16:1) + Phosphate | periplasm | - | - | -
Phospholipase A1 (phosphatidate, n-C16:1) (periplasm) | H2O + 1,2-dihexadec-9-enoyl-sn-glycerol 3-phosphate => 2-hexadec-9-enoyl-sn-glycerol 3-phosphate + Hexadecenoate (n-C16:1) | periplasm | - | - | -
Phospholipase A1 (phosphatidylglycerol, n-C16:1) (periplasm) | H2O + Phosphatidylglycerol (dihexadec-9-enoyl, n-C16:1) => 2-Acyl-sn-glycero-3-phosphoglycerol (n-C16:1) + H+ + Hexadecenoate (n-C16:1) | periplasm | - | - | -
Cardiolipin synthase (periplasmic, n-C18:0) | 2 Phosphatidylglycerol (dioctadecanoyl, n-C18:0) <=> Cardiolipin (tetraoctadecanoyl, n-C18:0) + Glycerol | periplasm | - | k141_98_296 | -
Cardiolipin hydrolase (periplasm, n-C18:0) | Cardiolipin (tetraoctadecanoyl, n-C18:0) + H2O => H+ + 1,2-dioctadecanoyl-sn-glycerol 3-phosphate + Phosphatidylglycerol (dioctadecanoyl, n-C18:0) | periplasm | - | - | -
Phosphatidate phosphatase (periplasmic, n-C18:0) | H2O + 1,2-dioctadecanoyl-sn-glycerol 3-phosphate => 1,2-Diacyl-sn-glycerol (dioctadecanoyl, n-C18:0) + Phosphate | periplasm | - | - | -
Phospholipase A1 (phosphatidylglycerol, n-C18:0) (periplasm) | H2O + Phosphatidylglycerol (dioctadecanoyl, n-C18:0) => 2-Acyl-sn-glycero-3-phosphoglycerol (n-C18:0) + H+ + Octadecanoate (n-C18:0) | periplasm | - | - | -
Cardiolipin synthase (periplasmic, n-C18:1) | 2 Phosphatidylglycerol (dioctadec-11-enoyl, n-C18:1) <=> Cardiolipin (tetraoctadec-11-enoyl, n-C18:1) + Glycerol | periplasm | - | k141_98_296 | -
Cardiolipin hydrolase (periplasm, n-C18:1) | Cardiolipin (tetraoctadec-11-enoyl, n-C18:1) + H2O => H+ + 1,2-dioctadec-11-enoyl-sn-glycerol 3-phosphate + Phosphatidylglycerol (dioctadec-11-enoyl, n-C18:1) | periplasm | - | - | -
Phosphatidate phosphatase (periplasmic, n-C18:1) | H2O + 1,2-dioctadec-11-enoyl-sn-glycerol 3-phosphate => 1,2-Diacyl-sn-glycerol (dioctadec-11-enoyl, n-C18:1) + Phosphate | periplasm | - | - | -
Phospholipase A1 (phosphatidylglycerol, n-C18:1) (periplasm) | H2O + Phosphatidylglycerol (dioctadec-11-enoyl, n-C18:1) => 2-Acyl-sn-glycero-3-phosphoglycerol (n-C18:1) + H+ + Octadecenoate (n-C18:1) | periplasm | - | - | -
Phosphatidylglycerol phosphate phosphatase (periplasm, n-C14:0) | H2O + Phosphatidylglycerophosphate (ditetradecanoyl, n-C14:0) => Phosphatidylglycerol (ditetradecanoyl, n-C14:0) + Phosphate | periplasm | - | - | -
Phosphatidylglycerol phosphate phosphatase (periplasm, n-C14:1) | H2O + Phosphatidylglycerophosphate (ditetradec-7-enoyl, n-C14:1) => Phosphatidylglycerol (ditetradec-7-enoyl, n-C14:1) + Phosphate | periplasm | - | - | -
Phosphatidylglycerol phosphate phosphatase (periplasm, n-C16:0) | H2O + Phosphatidylglycerophosphate (dihexadecanoyl, n-C16:0) => Phosphatidylglycerol (dihexadecanoyl, n-C16:0) + Phosphate | periplasm | 3.1.3.27 | - | -
Phosphatidylglycerol phosphate phosphatase (periplasm, n-C16:1) | H2O + Phosphatidylglycerophosphate (dihexadec-9-enoyl, n-C16:1) => Phosphatidylglycerol (dihexadec-9-enoyl, n-C16:1) + Phosphate | periplasm | 3.1.3.27 | - | -
Phosphatidylglycerol phosphate phosphatase (periplasm, n-C18:0) | H2O + Phosphatidylglycerophosphate (dioctadecanoyl, n-C18:0) => Phosphatidylglycerol (dioctadecanoyl, n-C18:0) + Phosphate | periplasm | 3.1.3.27 | - | -
Phosphatidylglycerol phosphate phosphatase (periplasm, n-C18:1) | H2O + Phosphatidylglycerophosphate (dioctadec-11-enoyl, n-C18:1) => Phosphatidylglycerol (dioctadec-11-enoyl, n-C18:1) + Phosphate | periplasm | 3.1.3.27 | - | -
Phospholipase A1 (phosphatidylethanolamine, n-C12:0) (periplasm) | H2O + Phosphatidylethanolamine (didodecanoyl, n-C12:0) => 2-Acyl-sn-glycero-3-phosphoethanolamine (n-C12:0) + Dodecanoate (n-C12:0) + H+ | periplasm | - | - | -
Phospholipase A1 (phosphatidylethanolamine, n-C14:0) (periplasm) | H2O + Phosphatidylethanolamine (ditetradecanoyl, n-C14:0) => 2-Acyl-sn-glycero-3-phosphoethanolamine (n-C14:0) + H+ + Tetradecanoate (n-C14:0) | periplasm | - | - | -
Phospholipase A1 (phosphatidylethanolamine, n-C14:1) (periplasm) | H2O + Phosphatidylethanolamine (ditetradec-7-enoyl, n-C14:1) => 2-Acyl-sn-glycero-3-phosphoethanolamine (n-C14:1) + H+ + Tetradecenoate (n-C14:1) | periplasm | - | - | -
Phospholipase A1 (phosphatidylethanolamine, n-C16:0) (periplasm) | H2O + Phosphatidylethanolamine (dihexadecanoyl, n-C16:0) => 2-Acyl-sn-glycero-3-phosphoethanolamine (n-C16:0) + H+ + Hexadecanoate (n-C16:0) | periplasm | 3.1.1.32 | - | -
Phospholipase A1 (phosphatidylethanolamine, n-C16:1) (periplasm) | H2O + Phosphatidylethanolamine (dihexadec-9enoyl, n-C16:1) => 2-Acyl-sn-glycero-3-phosphoethanolamine (n-C16:1) + H+ + Hexadecenoate (n-C16:1) | periplasm | - | - | -
Phospholipase A1 (phosphatidylethanolamine, n-C18:0) (periplasm) | H2O + Phosphatidylethanolamine (dioctadecanoyl, n-C18:0) => 2-Acyl-sn-glycero-3-phosphoethanolamine (n-C18:0) + H+ + Octadecanoate (n-C18:0) | periplasm | 3.1.1.32 | - | -
Phospholipase A1 (phosphatidylethanolamine, n-C18:1) (periplasm) | H2O + Phosphatidylethanolamine (dioctadec-11-enoyl, n-C18:1) => 2-Acyl-sn-glycero-3-phosphoethanolamine (n-C18:1) + H+ + Octadecenoate (n-C18:1) | periplasm | - | - | -
Phospholipase A2 (phosphatidylethanolamine, n-C12:0) (periplasm) | H2O + Phosphatidylethanolamine (didodecanoyl, n-C12:0) => 1-Acyl-sn-glycero-3-phosphoethanolamine (n-C12:0) + Dodecanoate (n-C12:0) + H+ | periplasm | - | - | -
Lysophospholipase L1 (2-acylglycerophosphoethanolamine, n-C12:0) (periplasm) | 1-Acyl-sn-glycero-3-phosphoethanolamine (n-C12:0) + H2O => Dodecanoate (n-C12:0) + Sn-Glycero-3-phosphoethanolamine + H+ | periplasm | - | - | -